KBase model GCF_000237995.1: Oxidative Phosphorylation
Organism: Pediococcus claussenii ATCC BAA-344
6 reactions and 5 genes.
The model file names no subsystems; reactions are grouped by the subsystem or pathway that their identifiers have in BiGG, VMH, KEGG or MetaCyc, so a group may be only a fragment of its pathway.

reaction | equation | compartment | EC | gene rule | PMID
hydrogenase (ubiquinone-8: 2 protons) | 2 H+ [cytosol] + H2 [cytosol] + Ubiquinone-8 [cytosol] → 2 H+ [extracellular space] + Ubiquinol-8 [cytosol] | several | 1.18.99.1 | PECL_RS01570 | -
quinone reductase | NADH + H+ + 2-Demethylmenaquinone 8 → NAD + 2-Demethylmenaquinol 8 | cytosol | 1.6.5.2, 1.6.5.3 | PECL_RS01540 | -
lactate oxidation | L-Lactate + Ubiquinone-8 → Pyruvate + Ubiquinol-8 | cytosol | 1.1.2.3 | PECL_RS01130 and PECL_RS07585 | -
NADH dehydrogenase (menaquinone-8 & 0 protons) | NADH + H+ + Menaquinone 8 → NAD + Menaquinol 8 | cytosol | 1.6.5.3 | PECL_RS01540 | -
cytochrome oxidase bd (menaquinol-8: 2 protons) | 0.5 O2 [cytosol] + 2 H+ [cytosol] + Menaquinol 8 [cytosol] → H2O [cytosol] + 2 H+ [extracellular space] + Menaquinone 8 [cytosol] | several | - | PECL_RS01570 or PECL_RS01565 | -
L-Lactate dehydrogenase (menaquinone) | L-Lactate + Menaquinone 8 → Pyruvate + Menaquinol 8 | cytosol | 1.1.2.3 | PECL_RS01130 and PECL_RS07585 | -

Genes: PECL_RS01570, PECL_RS01540, PECL_RS01130, PECL_RS07585, PECL_RS01565